E. coli iJR904 (bioasp/meneco): Valine, Leucine, and Isoleucine Metabolism
Organism: Escherichia coli str. K-12 substr. MG1655
13 reactions and 18 genes.

1. L-threonine deaminase (THRD_L), EC 4.3.1.19
   L-Threonine → 2-Oxobutanoate + Ammonium  (cytosol)
   Genes: (ilvA) or (tdcB) or (sdaB) or (sdaA)

2. _2-aceto-2-hydroxybutanoate synthase (ACHBS), EC 2.2.1.6
   2-Oxobutanoate + H+ + Pyruvate → (S)-2-Aceto-2-hydroxybutanoate + CO2  (cytosol)
   Genes: (ilvN and ilvB) or (ilvI and ilvH) or (ilvG and ilvM and ilvG)

3. acetolactate synthase (ACLS), EC 4.1.3.18
   H+ + 2 Pyruvate → (S)-2-Acetolactate + CO2  (cytosol)
   Genes: (ilvN and ilvB) or (ilvI and ilvH) or (ilvG and ilvM and ilvG)

4. acetohydroxy acid isomeroreductase (KARA1i), EC 1.1.1.86
   (S)-2-Acetolactate + H+ + Nicotinamide adenine dinucleotide phosphate - reduced → (R)-2,3-Dihydroxy-3-methylbutanoate + Nicotinamide adenine dinucleotide phosphate  (cytosol)
   Genes: ilvC

5. dihydroxy-acid dehydratase (2,3-dihydroxy-3-methylbutanoate) (DHAD1), EC 4.2.1.9
   (R)-2,3-Dihydroxy-3-methylbutanoate → 3-Methyl-2-oxobutanoate + H2O  (cytosol)
   Genes: ilvD

6. _2-isopropylmalate synthase (IPPS), EC 4.1.3.12
   3-Methyl-2-oxobutanoate + Acetyl-CoA + H2O → 3-Carboxy-3-hydroxy-4-methylpentanoate + Coenzyme A + H+  (cytosol)
   Genes: leuA

7. _2-isopropylmalate hydratase (IPPMIb), EC 4.2.1.33
   2-Isopropylmaleate + H2O ⇌ 3-Carboxy-3-hydroxy-4-methylpentanoate  (cytosol)
   Genes: leuC and leuD

8. Dihydroxy-acid dehydratase (2,3-dihydroxy-3-methylpentanoate) (DHAD2), EC 4.2.1.9
   (R)-2,3-Dihydroxy-3-methylpentanoate → (S)-3-Methyl-2-oxopentanoate + H2O  (cytosol)
   Genes: ilvD

9. isoleucine transaminase (ILETA), EC 2.6.1.42
   2-Oxoglutarate + L-Isoleucine ⇌ (S)-3-Methyl-2-oxopentanoate + L-Glutamate  (cytosol)
   Genes: ilvE

10. leucine transaminase (irreversible) (LEUTAi), EC 2.6.1.42
   4-Methyl-2-oxopentanoate + L-Glutamate → 2-Oxoglutarate + L-Leucine  (cytosol)
   Genes: (tyrB) or (ilvE)

11. _3-isopropylmalate dehydrogenase (IPMD), EC 1.1.1.85
   3-Carboxy-2-hydroxy-4-methylpentanoate + Nicotinamide adenine dinucleotide → 3-Carboxy-4-methyl-2-oxopentanoate + H+ + Nicotinamide adenine dinucleotide - reduced  (cytosol)
   Genes: leuB

12. _2-Oxo-4-methyl-3-carboxypentanoate decarboxylation (OMCDC), EC 1.1.1.85
   3-Carboxy-4-methyl-2-oxopentanoate + H+ → 4-Methyl-2-oxopentanoate + CO2  (cytosol)
   Genes: leuB

13. _3-isopropylmalate dehydratase (IPPMIa), EC 4.2.1.33
   3-Carboxy-2-hydroxy-4-methylpentanoate ⇌ 2-Isopropylmaleate + H2O  (cytosol)
   Genes: leuC and leuD